beta-Alanine metabolism - Bifidobacterium longum subsp. longum F8
KEGG pathway blg00410
Organism: Bifidobacterium longum subsp. longum F8 (Prokaryotes > Bacteria > Actinomycetota > Bifidobacterium)
Derived from the reference map by orthology, which does not show that the pathway is active here.
Class: Metabolism > Metabolism of other amino acids

Reactions:
* beta-Alanine <=> 3-Oxopropanoate. beta-Alanine + 2-Oxoglutarate <=> 3-Oxopropanoate + L-Glutamate (R00908, EC 2.6.1.55). Catalysed by taurine---2-oxoglutarate transaminase: BIL_19350.
* 3-Aminopropanal => beta-Alanine. 3-Aminopropanal + NAD+ + H2O <=> beta-Alanine + NADH + H+ (R00904, EC 1.2.1.3). Catalysed by aldehyde dehydrogenase (NAD+): BIL_13560.
* 4-Aminobutyraldehyde => 4-Aminobutanoate. 4-Aminobutyraldehyde + NAD+ + H2O <=> 4-Aminobutanoate + NADH + H+ (R02549, EC 1.2.1.3). Catalysed by aldehyde dehydrogenase (NAD+): BIL_13560.
